Reactions with no subsystem in Agrobacterium vitis (strain S4 / ATCC BAA-846) (part 4 of 6)
Subsystem of Path2Models BMID000000141684, a genome-scale metabolic model of Agrobacterium vitis (strain S4 / ATCC BAA-846). It holds 849 reactions and 753 genes.

431. MNXR23556_i, EC 2.1.3.-
   carbamoyl phosphate(2-) + L-canaline <-> O-ureidohomoserine + phosphate  (intracellular)
   Genes: MetaCyc_GH2Y_381_MONOMER

432. MNXR36924_i, EC 3.4.13.21
   an L-amino acid + L-aspartate(1-) <-> a dipetide with aspartate at N-terminal + H2O  (intracellular)
   Genes: MetaCyc_GH2Y_4064_MONOMER or MetaCyc_GH2Y_2914_MONOMER

433. MNXR22505_i, EC 4.3.2.1
   L-canavanine + fumarate(2-) <-> canavaninosuccinate  (intracellular)
   Genes: MetaCyc_GH2Y_3016_MONOMER

434. MNXR62144_i, EC 2.8.3.6
   succinate(2-) + 4-methyl-3-oxoadipyl-CoA <-> 4-methyl-3-oxoadipate + succinyl-CoA  (intracellular)
   Genes: MetaCyc_GH2Y_3674_MONOMER or MetaCyc_GH2Y_3675_MONOMER or MetaCyc_GH2Y_4251_MONOMER or MetaCyc_GH2Y_4252_MONOMER

435. MNXR61879_i, EC 2.3.1.109
   H(+) + CoA + N(2)-(3-carboxylatopropionyl)-L-arginine(1-) <-> L-argininium(1+) + succinyl-CoA  (intracellular)

436. MNXR61980_i, EC 2.3.1.46
   CoA + O-succinyl-L-homoserinate(1-) <-> L-homoserine zwitterion + succinyl-CoA  (intracellular)
   Genes: MetaCyc_GH2Y_3198_MONOMER

437. MNXR9564_i, EC 1.14.11.34
   H(+) + N(omega)-hydroxyarginine + CO(2) + succinate(2-) <-> 2-oxoglutarate + dioxygen + L-argininium(1+)  (intracellular)

438. MNXR61606_i, EC 2.6.1.57
   2-oxoglutarate + aromatic amino acid <-> L-glutamate + an aromatic oxo-acid  (intracellular)
   Genes: MetaCyc_GH2Y_4796_MONOMER

439. MNXR63001_i
   L-glutamate + N-acetylglutaminylglutamine amide <-> L-glutamine zwitterion + N-acetylglutaminylglutamine  (intracellular)
   Genes: MetaCyc_GH2Y_301_MONOMER or MetaCyc_GH2Y_3122_MONOMER

440. MNXR63000_i
   H(+) + CoA + H2O + N-acetylglutaminylglutamine <-> acetyl-CoA(4-) + 2 L-glutamine zwitterion  (intracellular)

441. acetyl-CoA:phosphinothricin N-acetyltransferase (MNXR8812_i), EC 2.3.1.183
   H(+) + CoA + N-acetylphosphinatothricinate(2-) <-> acetyl-CoA(4-) + phosphinothricin(1-)  (intracellular)
   Genes: MetaCyc_GH2Y_969_MONOMER
   KEGG R08938

442. MNXR22346_i, EC 3.1.2.-
   H2O + 3-[(3aS,4S,5R,7aS)-5-hydroxy-7a-methyl-1-oxo-octahydro-1H-inden-4-yl]-3-oxopropanoyl-CoA <-> H(+) + 3-[(3aS,4S,5R,7aS)-5-hydroxy-7a-methyl-1-oxo-octahydro-1H-indene-4-carboxylate + acetyl-CoA(4-)  (intracellular)

443. MNXR20687_i
   acetoacetate + L-3-aminobutanoyl-CoA(3-) <-> acetyl-CoA(4-) + (5S)-5-amino-3-oxohexanoic acid zwitterion  (intracellular)

444. MNXR19372_i, EC 2.3.1.128
   CoA + a ribosomal protein-N-acetyl-L-alanine <-> acetyl-CoA(4-) + a ribosomal protein-L-alanine  (intracellular)
   Genes: MetaCyc_GH2Y_823_MONOMER

445. MNXR63950_i, EC 2.3.1.16, 2.3.1.n11
   CoA + 3-oxo-5,6-dehydrosuberyl-CoA <-> acetyl-CoA(4-) + 2,3-dehydroadipyl-CoA  (intracellular)
   Genes: MetaCyc_GH2Y_4250_MONOMER

446. MNXR63951_i, EC 4.2.1.17
   H2O + 2,3-dehydroadipyl-CoA <-> 3-hydroxyadipyl-CoA  (intracellular)
   Genes: MetaCyc_GH2Y_4925_MONOMER or MetaCyc_GH2Y_472_MONOMER or MetaCyc_GH2Y_756_MONOMER or MetaCyc_GH2Y_1908_MONOMER

447. MNXR61853_i, EC 2.3.1.169
   CoA + a [methyl-Co(III) corrinoid Fe-S protein] + carbon monoxide <-> acetyl-CoA(4-) + a [Co(I) corrinoid Fe-S protein]  (intracellular)
   Genes: MetaCyc_GH2Y_3300_MONOMER

448. MNXR20546_i, EC 2.1.1.258
   5-methyltetrahydrofolate(2-) + a [Co(I) corrinoid Fe-S protein] <-> (6S)-5,6,7,8-tetrahydrofolate + a [methyl-Co(III) corrinoid Fe-S protein]  (intracellular)

449. MNXR62026_i, EC 2.1.2.9
   (6S)-5,6,7,8-tetrahydrofolate + N-formylmethionyl-tRNA(fMet) <-> 10-formyltetrahydrofolate(2-) + L-methionyl-tRNA(fMet)  (intracellular)
   Genes: MetaCyc_GH2Y_430_MONOMER

450. MNXR62625_i, EC 2.3.1.9
   CoA + β-ketovaleryl-CoA <-> acetyl-CoA(4-) + propanoyl-CoA  (intracellular)
   Genes: MetaCyc_GH2Y_4717_MONOMER or MetaCyc_GH2Y_473_MONOMER or MetaCyc_GH2Y_3272_MONOMER

451. MNXR61478_i, EC 2.3.3.5
   H2O + oxaloacetate + propanoyl-CoA <-> H(+) + CoA + (2S,3S)-2-methylcitrate(3-)  (intracellular)

452. MNXR34061_i, EC 4.2.1.117
   H2O + trans-2-methylaconitate <-> (2S,3S)-2-methylcitrate(3-)  (intracellular)
   Genes: MetaCyc_GH2Y_4728_MONOMER

453. MNXR33677_i, EC 4.2.1.79
   (Z)-but-2-ene-1,2,3-tricarboxylate + H2O <-> (2S,3S)-2-methylcitrate(3-)  (intracellular)
   Genes: MetaCyc_GH2Y_4728_MONOMER

454. MNXR62077_i, EC 6.2.1.17
   diphosphate(3-) + AMP + propanoyl-CoA <-> CoA + ATP + propionate  (intracellular)
   Genes: MetaCyc_GH2Y_3300_MONOMER

455. MNXR62028_i, EC 2.3.1.9
   CoA + 2-methylacetoacetyl-CoA(4-) <-> acetyl-CoA(4-) + propanoyl-CoA  (intracellular)
   Genes: MetaCyc_GH2Y_4717_MONOMER or MetaCyc_GH2Y_473_MONOMER or MetaCyc_GH2Y_3272_MONOMER

456. MNXR61851_i, EC 2.3.1.9
   CoA + acetoacetyl-CoA <-> 2 acetyl-CoA(4-)  (intracellular)
   Genes: MetaCyc_GH2Y_4717_MONOMER or MetaCyc_GH2Y_473_MONOMER or MetaCyc_GH2Y_3272_MONOMER

457. MNXR61978_i, EC 2.3.1.48
   acetyl-CoA(4-) + MNXM94345_i <-> an acetylated histone + CoA  (intracellular)
   Genes: MetaCyc_GH2Y_1334_MONOMER or MetaCyc_GH2Y_3197_MONOMER

458. Acetyl-CoA:kanamycin-B N6'-acetyltransferase (MNXR8067_i), EC 2.3.1.82
   H(+) + CoA + N(6')-acetylkanamycin B(4+) <-> acetyl-CoA(4-) + kanamycin B(5+)  (intracellular)
   Genes: MetaCyc_GH2Y_2399_MONOMER
   KEGG R01889

459. MNXR63614_i, EC 6.3.5.11
   2 H2O + 2 ATP + 2 L-glutamine zwitterion + cobyrinate <-> 3 H(+) + 2 ADP + 2 L-glutamate + 2 phosphate + cob(II)yrinic acid a,c diamide(4-)  (intracellular)
   Genes: MetaCyc_GH2Y_1969_MONOMER

460. MNXR62101_i, EC 1.16.8.1
   3 H(+) + flavin mononucleotide + 2 cob(I)yrinate a,c-diamide <-> FMNH2 + 2 cob(II)yrinic acid a,c diamide(4-)  (intracellular)

461. Alkanal,reduced-FMN:oxygen oxidoreductase (1-hydroxylating, luminescing) (MNXR59497_i), EC 1.14.14.3
   2 H(+) + H2O + hnu + flavin mononucleotide + fatty acid anion <-> FMNH2 + aldehyde + dioxygen  (intracellular)
   Genes: MetaCyc_GH2Y_4222_MONOMER
   KEGG R03536

462. aldehyde:NADP+ oxidoreductase (MNXR7114_i), EC 1.2.1.4, 1.2.1.5
   H2O + aldehyde + NADP(+) <-> 2 H(+) + NADPH + fatty acid anion  (intracellular)
   Genes: MetaCyc_GH2Y_5056_MONOMER or MetaCyc_GH2Y_4592_MONOMER or MetaCyc_GH2Y_3499_MONOMER or MetaCyc_GH2Y_3673_MONOMER or MetaCyc_GH2Y_3871_MONOMER or MetaCyc_GH2Y_3909_MONOMER or MetaCyc_GH2Y_4223_MONOMER or MetaCyc_GH2Y_2378_MONOMER or MetaCyc_GH2Y_2666_MONOMER
   KEGG R00634

463. Acyl-CoA hydrolase (MNXR10704_i), EC 3.1.2.18, 3.1.2.19, 3.1.2.20
   H2O + acyl-CoA <-> H(+) + CoA + fatty acid anion  (intracellular)
   Genes: MetaCyc_GH2Y_4359_MONOMER or MetaCyc_GH2Y_3187_MONOMER
   KEGG R00383

464. Monocarboxylic acid amide amidohydrolase (MNXR35946_i), EC 3.5.1.4
   H2O + monocarboxylic acid amide <-> H(+) + NH4(+) + fatty acid anion  (intracellular)
   Genes: MetaCyc_GH2Y_4467_MONOMER or MetaCyc_GH2Y_4878_MONOMER or MetaCyc_GH2Y_3849_MONOMER
   KEGG R03909

465. MNXR63351_i
   2 H(+) + H2O + dioxygen + 4-Imidazolone-5-propanoate <-> NH4(+) + formate + 4-oxoglutaramate  (intracellular)

466. MNXR22864_i
   H2O + formyl-isoglutamine <-> formate + L-isoglutamine  (intracellular)

467. glycinamide ribonucleotide transformylase (MNXR2552_i), EC 2.1.2.-
   H(+) + N(2)-formyl-N(1)-(5-phospho-D-ribosyl)glycinamide(2-) + ADP + phosphate <-> ATP + formate + N(1)-(5-phospho-D-ribosyl)glycinamide(1-)  (intracellular)
   Genes: MetaCyc_GH2Y_1191_MONOMER
   KEGG R06974

468. MNXR22734_i, EC 6.3.4.3
   ADP + an N10-formyl-tetrahydrofolate + phosphate <-> a tetrahydrofolate-glutamate + ATP + formate  (intracellular)
   Genes: MetaCyc_GH2Y_2444_MONOMER

469. GTP 7,8-8,9-dihydrolase (MNXR2834_i), EC 3.5.4.16
   H2O + GTP <-> H(+) + formate + 7,8-dihydroneopterin 3'-triphosphate(4-)  (intracellular)
   Genes: MetaCyc_GH2Y_1657_MONOMER or MetaCyc_GH2Y_2438_MONOMER
   KEGG R00424

470. Formyl-L-methionyl peptide amidohydrolase (MNXR7342_i), EC 3.5.1.88
   H2O + formyl-L-methionyl peptide <-> H(+) + formate + methionyl peptide  (intracellular)
   Genes: MetaCyc_GH2Y_431_MONOMER or MetaCyc_GH2Y_1519_MONOMER
   KEGG R05635

471. MNXR37108_i, EC 6.3.2.17
   a tetrahydrofolate-glutamate + ATP + L-glutamate <-> a tetrahydrofolate-glutamate + ADP + phosphate  (intracellular)
   Genes: MetaCyc_GH2Y_21_MONOMER

472. MNXR49238_i, EC 1.4.5.-
   NH4(+) + pyruvate + an electron-transfer-related quinol <-> D-alanine zwitterion + H2O + an electron-transfer-related quinone  (intracellular)

473. MNXR49244_i, EC 1.1.5.-
   pyruvate + an electron-transfer-related quinol <-> an electron-transfer-related quinone + (R)-lactate  (intracellular)

474. MNXR49865_i, EC 1.1.5.3
   glycerone phosphate + an electron-transfer-related quinol <-> an electron-transfer-related quinone + sn-glycerol 3-phosphate(2-)  (intracellular)
   Genes: MetaCyc_GH2Y_85_MONOMER

475. MNXR62325_i, EC 1.4.5.1
   H2O + an electron-transfer-related quinone + a D-amino acid <-> NH4(+) + a 2-oxocarboxylate + an electron-transfer-related quinol  (intracellular)
   Genes: MetaCyc_GH2Y_4215_MONOMER or MetaCyc_GH2Y_653_MONOMER

476. D-amino-acid:(acceptor) oxidoreductase (deaminating) (MNXR60369_i), EC 1.4.99.1
   H2O + a D-amino acid + an oxidized electron acceptor <-> H(+) + NH4(+) + AH2 + a 2-oxocarboxylate  (intracellular)
   Genes: MetaCyc_GH2Y_4215_MONOMER or MetaCyc_GH2Y_653_MONOMER
   KEGG R07166

477. MNXR63425_i, EC 1.5.1.-
   4 H(+) + 2 4-hydroxy-1-pyrroline-2-carboxylate + AH2 <-> 2 cis-4-hydroxy-D-proline zwitterion + an oxidized electron acceptor  (intracellular)

478. NADPH:acceptor oxidoreductase (MNXR56260_i), EC 1.6.99.1, 1.6.99.6
   H(+) + NADPH + an oxidized electron acceptor <-> AH2 + NADP(+)  (intracellular)
   Genes: MetaCyc_GH2Y_2662_MONOMER
   KEGG R00282

479. MNXR61977_i, EC 1.14.99.3
   2 H(+) + 3 AH2 + heme b + 3 dioxygen <-> Fe(2+) + 3 H2O + biliverdin(2-) + carbon monoxide + 3 an oxidized electron acceptor  (intracellular)
   Genes: MetaCyc_GH2Y_2610_MONOMER

480. MNXR64052_i, EC 1.1.1.100
   H(+) + a cis-delta7-3-oxo-C26:1-[acp] + NADPH <-> a cis-delta7-3-hydroxyC26:1-[acp] + NADP(+)  (intracellular)
   Genes: MetaCyc_GH2Y_5321_MONOMER or MetaCyc_GH2Y_3403_MONOMER or MetaCyc_GH2Y_1612_MONOMER

481. MNXR64073_i, EC 1.1.1.100
   H(+) + a cis,cis-delta9,27-3-oxo-C46:2-[acp] + NADPH <-> a cis,cis-delta9,27-3-hydroxyC46:2-[acp] + NADP(+)  (intracellular)
   Genes: MetaCyc_GH2Y_5321_MONOMER or MetaCyc_GH2Y_3403_MONOMER or MetaCyc_GH2Y_1612_MONOMER

482. MNXR64065_i, EC 1.1.1.100
   H(+) + a cis,cis-delta15,27-3-oxo-C46:2-[acp] + NADPH <-> a cis,cis-delta15,27-3-hydroxyC46:2-[acp] + NADP(+)  (intracellular)
   Genes: MetaCyc_GH2Y_5321_MONOMER or MetaCyc_GH2Y_3403_MONOMER or MetaCyc_GH2Y_1612_MONOMER

483. MNXR64059_i, EC 1.1.1.100
   H(+) + a cis,cis-delta19,37-3-oxo-C56:2-[acp] + NADPH <-> a cis,cis-delta19,37-3-hydroxy-C56:2-[acp] + NADP(+)  (intracellular)
   Genes: MetaCyc_GH2Y_5321_MONOMER or MetaCyc_GH2Y_3403_MONOMER or MetaCyc_GH2Y_1612_MONOMER

484. MNXR64051_i, EC 1.1.1.100
   H(+) + a cis-delta15-3-oxo-C34:1-[acp] + NADPH <-> a cis-delta15-3-hydroxyC34:1-[acp] + NADP(+)  (intracellular)
   Genes: MetaCyc_GH2Y_5321_MONOMER or MetaCyc_GH2Y_3403_MONOMER or MetaCyc_GH2Y_1612_MONOMER

485. MNXR64039_i, EC 1.1.1.100
   H(+) + a cis-delta13-3-oxo-C32:1-[acp] + NADPH <-> a cis-delta13-3-hydroxyC32:1-[acp] + NADP(+)  (intracellular)
   Genes: MetaCyc_GH2Y_5321_MONOMER or MetaCyc_GH2Y_3403_MONOMER or MetaCyc_GH2Y_1612_MONOMER

486. MNXR23888_i, EC 1.1.1.100
   H(+) + a 3-oxo-petroslinoyl-[acp] + NADPH <-> a (R)-3-hydroxypetroselinoyl-[acp] + NADP(+)  (intracellular)
   Genes: MetaCyc_GH2Y_5321_MONOMER or MetaCyc_GH2Y_3403_MONOMER or MetaCyc_GH2Y_1612_MONOMER

487. MNXR19616_i, EC 1.1.1.100
   H(+) + NADPH + a 3-oxoacyl-[acp] <-> NADP(+) + a (3R)-3-hydroxyacyl-[acyl-carrier protein]  (intracellular)
   Genes: MetaCyc_GH2Y_5321_MONOMER or MetaCyc_GH2Y_3403_MONOMER or MetaCyc_GH2Y_1612_MONOMER

488. MNXR19611_i, EC 4.2.1.59
   H2O + a trans-2-enoyl-[acyl-carrier protein] <-> a (3R)-3-hydroxyacyl-[acyl-carrier protein]  (intracellular)

489. MNXR21506_i, EC 1.1.1.100
   H(+) + a 3-oxo-glutaryl-[acp] methyl ester + NADPH <-> a 3R-hydroxyglutaryl-[acp] methyl ester + NADP(+)  (intracellular)

490. MNXR62989_i, EC 1.1.1.100
   H(+) + NADPH + 3-oxo-docosapentaenoyl-CoA <-> NADP(+) + 3-hydroxy-docosapentaenoyl-CoA  (intracellular)
   Genes: MetaCyc_GH2Y_5321_MONOMER or MetaCyc_GH2Y_3403_MONOMER or MetaCyc_GH2Y_1612_MONOMER

491. RXN-14040
   2 reduced ferredoxin + NADP(+) + H(+) <-> 2 oxidized ferredoxin + NADPH  (intracellular)
   Genes: MetaCyc_GH2Y_1611_MONOMER

492. plastocyanin:ferredoxin oxidoreductase (light-dependent) (MNXR61180_i), EC 1.97.1.12
   reduced ferredoxin + an oxidized plastocyanin <-> oxidized ferredoxin + hnu + a reduced plastocyanin  (intracellular)
   KEGG R09542

493. MNXR26753_i, EC 1.10.3.9
   2 plastoquinol-9 + dioxygen <-> 2 plastoquinone-9 + 2 H2O + 4 hnu  (intracellular)

494. Plastoquinol:oxidized-plastocyanin oxidoreductase (MNXR60778_i), EC 1.10.9.1, 1.10.99.1
   2 H(+) + plastoquinol-9 + 2 an oxidized plastocyanin <-> 4 H(+) + plastoquinone-9 + 2 a reduced plastocyanin  (intracellular)
   KEGG R08409

495. MNXR62581_i, EC 1.6.5.2
   H(+) + plastoquinone-9 + NADPH <-> plastoquinol-9 + NADP(+)  (intracellular)

496. Ferredoxin:NADP+ oxidoreductase (MNXR2293_i), EC 1.18.1.2
   H(+) + 2 reduced ferredoxin + NADP(+) <-> 2 oxidized ferredoxin + NADPH  (intracellular)
   KEGG R01195

497. L-glutamate:ferredoxin oxidoreductase (deaminating) (MNXR61343_i), EC 1.4.7.1
   3 H(+) + NH4(+) + 2 reduced ferredoxin + 2-oxoglutarate <-> 2 oxidized ferredoxin + H2O + L-glutamate  (intracellular)
   Genes: MetaCyc_GH2Y_3939_MONOMER or MetaCyc_GH2Y_2790_MONOMER or MetaCyc_GH2Y_2793_MONOMER
   KEGG R10086

498. MNXR37935_i, EC 6.3.2.17
   a 5,10-methylene-tetrahydrofolate + ATP + L-glutamate <-> a 5,10-methylene-tetrahydrofolate + ADP + phosphate  (intracellular)
   Genes: MetaCyc_GH2Y_21_MONOMER

499. MNXR37110_i, EC 6.3.2.17
   ATP + an N10-formyl-tetrahydrofolate + L-glutamate <-> ADP + an N10-formyl-tetrahydrofolate + phosphate  (intracellular)
   Genes: MetaCyc_GH2Y_21_MONOMER

500. MNXR62516_i, EC 1.2.1.-
   H(+) + H(+) + apo-4'-lycopenoate + NADPH <-> apo-4'-lycopenal + H2O + NADP(+)  (intracellular)
   Genes: MetaCyc_GH2Y_5056_MONOMER or MetaCyc_GH2Y_4592_MONOMER or MetaCyc_GH2Y_3499_MONOMER or MetaCyc_GH2Y_3673_MONOMER or MetaCyc_GH2Y_3871_MONOMER or MetaCyc_GH2Y_3909_MONOMER or MetaCyc_GH2Y_4223_MONOMER or MetaCyc_GH2Y_2378_MONOMER or MetaCyc_GH2Y_2666_MONOMER

501. RXN-13774
   5-dehydro-L-gluconate: C6H9O7 + NADPH + H(+) <-> D-idonate: C6H11O7 + NADP(+)  (intracellular)

502. RXN-14023
   glycolaldehyde + H(+) + NADPH <-> ethylene glycol + NADP(+)  (intracellular)
   Genes: MetaCyc_GH2Y_5056_MONOMER or MetaCyc_GH2Y_4592_MONOMER or MetaCyc_GH2Y_3499_MONOMER or MetaCyc_GH2Y_3673_MONOMER or MetaCyc_GH2Y_3871_MONOMER or MetaCyc_GH2Y_3909_MONOMER or MetaCyc_GH2Y_4223_MONOMER or MetaCyc_GH2Y_2378_MONOMER or MetaCyc_GH2Y_2666_MONOMER

503. NADPH2:quinone oxidoreductase (MNXR35716_i), EC 1.6.5.5
   a quinone + NADPH <-> NADP(+) + semiquinone  (intracellular)
   Genes: MetaCyc_GH2Y_3987_MONOMER or MetaCyc_GH2Y_883_MONOMER or MetaCyc_GH2Y_1526_MONOMER or MetaCyc_GH2Y_2561_MONOMER
   KEGG R02364

504. reduced-riboflavin:NADP+ oxidoreductase (MNXR2261_i), EC 1.5.1.30, 1.5.1.41
   2 H(+) + riboflavin + NADPH <-> H(+) + reduced riboflavin + NADP(+)  (intracellular)
   Genes: MetaCyc_GH2Y_3366_MONOMER or MetaCyc_GH2Y_2515_MONOMER
   KEGG R05707

505. MNXR6719_i, EC 1.1.1.128, 1.1.1.264
   H(+) + NADPH + 5-dehydro-D-gluconate <-> L-idonate + NADP(+)  (intracellular)
   Genes: MetaCyc_GH2Y_3339_MONOMER

506. RXN-14050
   1-pyrroline-3-hydroxy-5-carboxylate + NADP(+) + 2 H2O <-> NADPH + H(+) + 4-hydroxy-L-glutamate: C5H8NO5  (intracellular)
   Genes: MetaCyc_GH2Y_3256_MONOMER

507. MNXR32099_i, EC 1.3.1.54
   H(+) + NADPH + precorrin-6A <-> NADP(+) + precorrin-6B  (intracellular)

508. MNXR49847_i, EC 1.6.5.10
   H(+) + an electron-transfer-related quinone + NADPH <-> NADP(+) + an electron-transfer-related quinol  (intracellular)
   Genes: MetaCyc_GH2Y_1526_MONOMER

509. RXN-13775
   D-idonate: C6H11O7 <-> 2-dehydro-3-deoxy-D-galactonate + H2O  (intracellular)

510. MNXR24226_i
   H(+) + NH4(+) <-> NH4(+)  (intracellular)

511. D-alanine:oxygen oxidoreductase (deaminating) (MNXR1423_i), EC 1.4.3.19, 1.4.3.3
   NH4(+) + hydrogen peroxide + pyruvate <-> D-alanine zwitterion + H2O + dioxygen  (intracellular)
   Genes: MetaCyc_GH2Y_4066_MONOMER
   KEGG R05861

512. MNXR21182_i
   4 H2O + 2 a peptidoglycan dimer (mycobacteria) <-> H(+) + a peptidoglycan with D,D cross-links (mycobacteria) + 4 D-alanine zwitterion + ω, mono-trans,octa-cis-decaprenyl diphosphate  (intracellular)

513. MNXR21372_i, EC 2.4.1.-
   H(+) + ω, mono-trans,octa-cis-decaprenyl diphosphate + a peptidoglycan dimer (mycobacteria) <-> 2 N-acetylglucosamine--N-acetylmuramyl-(pentapeptide) pyrophosphoryl-decaprenol  (intracellular)

514. MNXR62270_i, EC 2.4.1.227
   H(+) + N-acetylglucosamine--N-acetylmuramyl-(pentapeptide) pyrophosphoryl-decaprenol + UDP <-> N-acetylmuramoyl-pentapeptide-diphospho-decaprenol + UDP-N-acetyl-alpha-D-glucosamine(2-)  (intracellular)
   Genes: MetaCyc_GH2Y_2175_MONOMER

515. MNXR62269_i, EC 2.7.8.-
   UDP-N-acetylmuramoyl-L-alanyl-D-glutamyl-6-carboxy-L-lysyl-D-alanyl-D-alanine + trans,octacis-decaprenyl phosphate <-> N-acetylmuramoyl-pentapeptide-diphospho-decaprenol + UMP(2-)  (intracellular)
   Genes: MetaCyc_GH2Y_2178_MONOMER

516. MNXR37391_i, EC 2.7.8.13
   ditrans,octacis-undecaprenyl phosphate + UDP-N-acetylmuramoyl-L-alanyl-γ-D-glutamyl-L-lysyl-D-alanine <-> N-acetylmuramoyl-L-alanyl-γ-D-glutamyl-L-lysyl- D-alanyl-diphosphoundecaprenol + UMP(2-)  (intracellular)
   Genes: MetaCyc_GH2Y_2178_MONOMER

517. MNXR36198_i, EC 2.7.8.13
   UDP-N-acetylmuramoyl-L-alanyl-gamma-D-glutamyl-L-lysyl-D-alanyl-D-alanine(3-) + ditrans,octacis-undecaprenyl phosphate <-> undecaprenyldiphosphonato-N-acetylmuramoyl-L-alanyl-D-gamma-glutamyl-L-lysyl-D-alanyl-D-alanine + UMP(2-)  (intracellular)
   Genes: MetaCyc_GH2Y_2178_MONOMER

518. MNXR21181_i
   4 H2O + 2 a peptidoglycan dimer (mycobacteria) <-> H(+) + a peptidoglycan with L,D cross-links (mycobacteria) + 4 D-alanine zwitterion + ω, mono-trans,octa-cis-decaprenyl diphosphate  (intracellular)

519. UDP-N-acetylmuramoyl-L-alanyl-D-glutamyl-6-carboxy-L-lysyl-D-alanyl-D-alanine carboxypeptidase (MNXR60968_i), EC 3.4.17.8
   D-alanine zwitterion + UDP-N-acetylmuramoyl-L-alanyl-D-glutamyl-meso-2,6-diaminoheptanedioate-D-alanine(4-) <-> UDP-N-acetylmuramoyl-L-alanyl-D-glutamyl-6-carboxy-L-lysyl-D-alanyl-D-alanine + H2O  (intracellular)
   Genes: MetaCyc_GH2Y_789_MONOMER
   KEGG R08850

520. MNXR62278_i, EC 3.4.16.4
   H(+) + a peptidoglycan with D,D cross-link (S. aureus) + 4 D-alanine zwitterion + Undecaprenyl diphosphate <-> 2 a peptidoglycan dimer (S. aureus) + 3 H2O  (intracellular)
   Genes: MetaCyc_GH2Y_789_MONOMER

521. MNXR62348_i, EC 3.4.16.4
   a peptidoglycan dimer (meso-diaminopimelate containing) + 2 H2O <-> a peptidoglycan with D,D cross-links (meso-diaminopimelate containing) + 2 D-alanine zwitterion + Undecaprenyl diphosphate  (intracellular)
   Genes: MetaCyc_GH2Y_789_MONOMER

522. MNXR62358_i, EC 3.4.16.4
   H(+) + a peptidoglycan with D,D cross-link (E. faecium) + 4 D-alanine zwitterion + Undecaprenyl diphosphate <-> 2 a peptidoglycan dimer (E. faeciums) + 3 H2O  (intracellular)
   Genes: MetaCyc_GH2Y_789_MONOMER

523. MNXR19851_i, EC 3.4.16.4
   D-alanine zwitterion + a N-acetylglucosamine--N-acetylmuramyl-(tetrapeptide) pyrophosphoryl-undecaprenol <-> a lipid II + H2O  (intracellular)
   Genes: MetaCyc_GH2Y_789_MONOMER

524. MNXR35070_i, EC 3.4.17.14
   D-alanine zwitterion + UDP-N-acetylmuramoyl-L-alanyl-γ-D-glutamyl-L-lysyl-D-alanine <-> UDP-N-acetylmuramoyl-L-alanyl-gamma-D-glutamyl-L-lysyl-D-alanyl-D-alanine(3-) + H2O  (intracellular)
   Genes: MetaCyc_GH2Y_789_MONOMER

525. MNXR61525_i, EC 2.4.1.129
   undecaprenyldiphosphonato-N-acetyl-(N-acetylglucosaminyl)muramoyl-L-alanyl-gamma-D-glutamyl-L-lysyl-D-alanyl-D-alanine + peptidoglycan <-> peptidoglycan + Undecaprenyl diphosphate  (intracellular)

526. MNXR61806_i, EC 3.4.24.32, 3.5.1.28
   H2O + peptidoglycan <-> N-acetylmuramate + a peptide  (intracellular)
   Genes: MetaCyc_GH2Y_1358_MONOMER or MetaCyc_GH2Y_2188_MONOMER

527. MNXR61756_i, EC 3.4.14.2, 3.4.14.4, 3.4.15.1, 3.4.15.4, 3.4.15.5
   H2O + oligopeptide <-> a peptide + dipeptide  (intracellular)
   Genes: MetaCyc_GH2Y_3130_MONOMER

528. MNXR61746_i, EC 3.4.11.4
   H2O + tripeptide <-> an L-amino acid + dipeptide  (intracellular)
   Genes: MetaCyc_GH2Y_1452_MONOMER

529. MNXR61739_i, EC 3.4.11.1, 3.4.11.14, 3.4.11.16, 3.4.11.9, 3.4.16.5, 3.4.17.1, 3.4.17.18, 3.4.17.19
   H2O + a peptide <-> an L-amino acid + a peptide  (intracellular)
   Genes: MetaCyc_GH2Y_2147_MONOMER or MetaCyc_GH2Y_4061_MONOMER or MetaCyc_GH2Y_118_MONOMER or MetaCyc_GH2Y_232_MONOMER or MetaCyc_GH2Y_1170_MONOMER

530. MNXR61741_i, EC 3.4.11.-, 3.4.11.13, 3.4.11.22, 3.4.11.23
   H2O + protein polypeptide chain <-> an L-amino acid + a peptide  (intracellular)
   Genes: MetaCyc_GH2Y_4061_MONOMER or MetaCyc_GH2Y_118_MONOMER

531. MNXR61958_i, EC 2.3.2.2
   5-L-glutamyl amino acid + a peptide <-> a (5-L-glutamyl)-L-peptide + an L-amino acid  (intracellular)
   Genes: MetaCyc_GH2Y_4581_MONOMER or MetaCyc_GH2Y_3610_MONOMER or MetaCyc_GH2Y_898_MONOMER or MetaCyc_GH2Y_1574_MONOMER

532. MNXR61742_i, EC 3.4.11.15, 3.4.11.20, 3.4.11.21, 3.4.11.3, 3.4.11.6, 3.4.18.1, 3.4.21.-, 3.4.21.1, 3.4.21.10, 3.4.21.100, 3.4.21.102, 3.4.21.103, 3.4.21.106, 3.4.21.107, 3.4.21.108, 3.4.21.109, 3.4.21.112, 3.4.21.117, 3.4.21.118, 3.4.21.12, 3.4.21.19, 3.4.21.2, 3.4.21.20, 3.4.21.25, 3.4.21.26, 3.4.21.3, 3.4.21.34, 3.4.21.35, 3.4.21.36, 3.4.21.37, 3.4.21.39, 3.4.21.4, 3.4.21.48, 3.4.21.49, 3.4.21.50, 3.4.21.53, 3.4.21.57, 3.4.21.59, 3.4.21.61, 3.4.21.62, 3.4.21.63, 3.4.21.64, 3.4.21.65, 3.4.21.66, 3.4.21.67, 3.4.21.70, 3.4.21.71, 3.4.21.76, 3.4.21.78, 3.4.21.79, 3.4.21.80, 3.4.21.81, 3.4.21.82, 3.4.21.90, 3.4.21.91, 3.4.21.92, 3.4.21.93, 3.4.21.94, 3.4.21.96, 3.4.21.97, 3.4.21.99, 3.4.22.1, 3.4.22.10, 3.4.22.15, 3.4.22.16, 3.4.22.2, 3.4.22.25, 3.4.22.27, 3.4.22.3, 3.4.22.30, 3.4.22.31, 3.4.22.32, 3.4.22.33, 3.4.22.34, 3.4.22.35, 3.4.22.37, 3.4.22.38, 3.4.22.39, 3.4.22.41, 3.4.22.42, 3.4.22.43, 3.4.22.44, 3.4.22.46, 3.4.22.47, 3.4.22.48, 3.4.22.50, 3.4.22.51, 3.4.22.52, 3.4.22.6, 3.4.22.67, 3.4.22.7, 3.4.22.8, 3.4.23.1, 3.4.23.12, 3.4.23.16, 3.4.23.18, 3.4.23.19, 3.4.23.2, 3.4.23.20, 3.4.23.21, 3.4.23.22, 3.4.23.23, 3.4.23.24, 3.4.23.25, 3.4.23.26, 3.4.23.28, 3.4.23.29, 3.4.23.3, 3.4.23.30, 3.4.23.31, 3.4.23.32, 3.4.23.34, 3.4.23.40, 3.4.23.41, 3.4.23.42, 3.4.23.44, 3.4.23.47, 3.4.23.49, 3.4.23.5, 3.4.24.1, 3.4.24.11, 3.4.24.12, 3.4.24.15, 3.4.24.17, 3.4.24.18, 3.4.24.20, 3.4.24.21, 3.4.24.22, 3.4.24.23, 3.4.24.24, 3.4.24.25, 3.4.24.26, 3.4.24.27, 3.4.24.28, 3.4.24.29, 3.4.24.30, 3.4.24.31, 3.4.24.33, 3.4.24.34, 3.4.24.35, 3.4.24.36, 3.4.24.37, 3.4.24.38, 3.4.24.39, 3.4.24.40, 3.4.24.41, 3.4.24.42, 3.4.24.43, 3.4.24.44, 3.4.24.45, 3.4.24.46, 3.4.24.47, 3.4.24.48, 3.4.24.49, 3.4.24.50, 3.4.24.51, 3.4.24.52, 3.4.24.53, 3.4.24.54, 3.4.24.6, 3.4.24.60, 3.4.24.61, 3.4.24.62, 3.4.24.63, 3.4.24.65, 3.4.24.66, 3.4.24.67, 3.4.24.69, 3.4.24.72, 3.4.24.73, 3.4.24.74, 3.4.24.78, 3.4.24.81, 3.4.24.83, 3.4.24.85, 3.4.25.1, 5.3.4.1
   protein polypeptide chain <-> a peptide  (intracellular)
   Genes: MetaCyc_GH2Y_1652_MONOMER or MetaCyc_GH2Y_1860_MONOMER or MetaCyc_GH2Y_2117_MONOMER or MetaCyc_GH2Y_1282_MONOMER or MetaCyc_GH2Y_3190_MONOMER

533. MNXR61786_i, EC 3.4.21.89
   H2O + a peptide with a leader sequence <-> a leader sequence + a peptide  (intracellular)
   Genes: MetaCyc_GH2Y_1095_MONOMER

534. MNXR61783_i, EC 3.4.21.83, 3.4.24.16, 3.4.24.70
   oligopeptide <-> a peptide  (intracellular)
   Genes: MetaCyc_GH2Y_958_MONOMER

535. MNXR61744_i, EC 3.4.11.18
   H2O + a protein with N-terminal methionine <-> L-methionine zwitterion + a peptide  (intracellular)
   Genes: MetaCyc_GH2Y_1702_MONOMER or MetaCyc_GH2Y_2473_MONOMER

536. MNXR63596_i, EC 1.8.4.11
   thioredoxin + a protein-L-methionine-(S)-S-oxide <-> thioredoxin disulfide + H2O + L-methionine zwitterion  (intracellular)
   Genes: MetaCyc_GH2Y_2095_MONOMER

537. MNXR61474_i, EC 1.8.4.12
   thioredoxin + a protein-L-methionine-(R)-S-oxide <-> thioredoxin disulfide + H2O + L-methionine zwitterion  (intracellular)
   Genes: MetaCyc_GH2Y_980_MONOMER

538. MNXR63944_i, EC 2.8.1.-
   H(+) + thioredoxin disulfide + HSO(3)(-) + hydrogen sulfide <-> thioredoxin + trioxidosulfanidosulfate(1-)  (intracellular)
   Genes: MetaCyc_GH2Y_1418_MONOMER

539. 2'-Deoxyribonucleoside diphosphate:oxidized-thioredoxin 2'-oxidoreductase (MNXR7457_i), EC 1.17.4.1
   thioredoxin + ribonucleoside diphosphate <-> thioredoxin disulfide + H2O + 2'-deoxyribonucleoside diphosphate  (intracellular)
   Genes: MetaCyc_GH2Y_4697_MONOMER or MetaCyc_GH2Y_4698_MONOMER or MetaCyc_GH2Y_1951_MONOMER
   KEGG R04294

540. MNXR64198_i
   thioredoxin <-> thioredoxin disulfide + 2 e(-)  (intracellular)

541. MNXR63926_i, EC 1.11.1.15
   thioredoxin + alkyl hydroperoxide <-> thioredoxin disulfide + H2O + a primary alcohol  (intracellular)
   Genes: MetaCyc_GH2Y_817_MONOMER

542. Glycerophosphodiester glycerophosphohydrolase (MNXR59196_i), EC 3.1.4.46
   H2O + glycerol 1-phosphodiester <-> H(+) + sn-glycerol 3-phosphate(2-) + a primary alcohol  (intracellular)
   Genes: MetaCyc_GH2Y_3521_MONOMER or MetaCyc_GH2Y_1898_MONOMER
   KEGG R00857

543. MNXR61450_i, EC 1.11.1.15
   [protein]-disulfide + H2O + a primary alcohol <-> alkyl hydroperoxide + 2 peptidyl-cysteine  (intracellular)
   Genes: MetaCyc_GH2Y_817_MONOMER

544. MNXR61891_i, EC 3.2.1.31
   acceptor beta-D-glucuronoside + H2O <-> a primary alcohol + D-glucuronate  (intracellular)

545. MNXR61965_i, EC 5.3.1.12
   keto-D-fructuronate <-> D-glucuronate  (intracellular)
   Genes: MetaCyc_GH2Y_2917_MONOMER or MetaCyc_GH2Y_2923_MONOMER

546. MNXR63856_i
   sn-glycerol 1-phosphate(2-) + a diacylglycerol prolipoprotein <-> a prolipoprotein + sn-glycerol 3-phosphate(2-)  (intracellular)
   Genes: MetaCyc_GH2Y_2370_MONOMER

547. MNXR55516_i, EC 1.1.5.3, 1.1.99.5
   Ubiquinone-8 + sn-glycerol 3-phosphate(2-) <-> ubiquinol-8 + glycerone phosphate  (intracellular)
   Genes: MetaCyc_GH2Y_85_MONOMER

548. MNXR21689_i
   fluoroacetaldehyde + glycerone phosphate <-> 5-fluoro-5-deoxy-d-ribulose-1-phosphate  (intracellular)

549. MNXR21688_i, EC 5.3.1.-
   5-fluoro-5-deoxy-D-ribose-1-phosphate <-> 5-fluoro-5-deoxy-d-ribulose-1-phosphate  (intracellular)

550. Phosphoenolpyruvate:glycerone phosphotransferase (MNXR1539_i), EC 2.7.1.121
   pyruvate + glycerone phosphate <-> glycerone + phosphoenolpyruvate  (intracellular)
   KEGG R01012

551. MNXR61613_i, EC 2.7.3.9
   pyruvate + 3'-phospho-L-histidine <-> a [protein]-L-histidine + phosphoenolpyruvate  (intracellular)
   Genes: MetaCyc_GH2Y_2972_MONOMER

552. RXN-13805
   hexadecanedioyl-CoA: C37H60N7O19P3S + sn-glycerol 3-phosphate(2-) <-> CoA + 1-C16:0-DCA-2-LPA: C19H35O9P  (intracellular)
   Genes: MetaCyc_GH2Y_1230_MONOMER

553. MNXR63920_i, EC 2.4.1.129
   H(+) + a peptidoglycan dimer (meso-diaminopimelate containing) + Undecaprenyl diphosphate <-> 2 N-acetylmuramoyl-L-alanyl-D-glutamyl-meso-2,6-diaminopimelyl-D-alanyl-D-alanine-diphosphoundecaprenyl-N-acetylglucosamine  (intracellular)
   Genes: MetaCyc_GH2Y_3268_MONOMER

554. MNXR26467_i, EC 1.7.3.3
   H(+) + urate + H2O + dioxygen <-> 5-hydroxyisouric acid + hydrogen peroxide  (intracellular)
   Genes: MetaCyc_GH2Y_4192_MONOMER

555. MNXR22261_i, EC 1.4.3.19
   H(+) + 2-iminoacetate + hydrogen peroxide <-> glycine + dioxygen  (intracellular)
   Genes: MetaCyc_GH2Y_4066_MONOMER

556. MNXR36124_i, EC 3.4.11.2
   S-alkyl-L-cysteine + glycine <-> a [Cys-Gly]-S-conjugate + H2O  (intracellular)
   Genes: MetaCyc_GH2Y_1044_MONOMER

557. MNXR63160_i, EC 3.4.11.2
   H2O + 4-hydroxy-2-nonenal-[Cys-Gly] conjugate <-> glycine + 4-hydroxy-2-nonenal-[L-Cys] conjugate  (intracellular)

558. MNXR20389_i, EC 1.4.4.2
   glycine + a [glycine-cleavage complex H protein] N6-lipoyl-L-lysine <-> a [glycine-cleavage complex H protein] N6-aminomethyldihydrolipoyl-L-lysine + CO(2)  (intracellular)
   Genes: MetaCyc_GH2Y_1690_MONOMER

559. MNXR11510_i, EC 6.3.4.6
   2 H(+) + urea-1-carboxylate + ADP + phosphate <-> urea + CO(2) + H2O + ATP  (intracellular)
   Genes: MetaCyc_GH2Y_3850_MONOMER

560. MNXR7076_i, EC 4.1.1.68
   H(+) + (3E)-5-oxopent-3-ene-1,2,5-tricarboxylate <-> CO(2) + 2-oxohept-3-enedioate  (intracellular)
   Genes: MetaCyc_GH2Y_3679_MONOMER

561. MNXR62231_i
   2-Hydroxymuconate semialdehyde + CO(2) <-> H(+) + H(+) + 2-hydroxy-5-carboxymuconate-6-semialdehyde  (intracellular)

562. MNXR21085_i
   H(+) + 2-hydroxy-5-carboxymuconate-6-semialdehyde <-> 3,4-dihydroxybenzoate + dioxygen  (intracellular)

563. MNXR23209_i, EC 1.10.3.1
   2 H2O + 2 3-(2-propenoic acid)-o-benzoquinone <-> dioxygen + 2 cis-caffeate  (intracellular)
   Genes: MetaCyc_GH2Y_955_MONOMER

564. catechol:oxygen oxidoreductase (MNXR7601_i), EC 1.10.3.1, 1.14.18.1
   2 H2O + 2 1,2-benzoquinone <-> 2 catechol + dioxygen  (intracellular)
   Genes: MetaCyc_GH2Y_955_MONOMER
   KEGG R00058